# Metabolic pathways - Yersinia pseudotuberculosis IP 32953 (serotype I) (part 1 of 9)
KEGG pathway yps01100
Organism: Yersinia pseudotuberculosis IP 32953 (serotype I) (Prokaryotes > Bacteria > Enterobacteria > Yersinia)
Derived from the reference map by orthology, which does not show that the pathway is active here.
Class: Pathway map

## Fatty acid biosynthesis, elongation (module M00083, complete in this genome)
Step 1: Acetyl-[acyl-carrier protein] + Malonyl-[acyl-carrier protein] <=> Acetoacetyl-[acp]. Acetyl-[acyl-carrier protein] + Malonyl-[acyl-carrier protein] <=> Acetoacetyl-[acp] + CO2 + Acyl-carrier protein (R04355, EC 2.3.1.179, 2.3.1.41). Catalysed by 3-oxoacyl-[acyl-carrier-protein] synthase I: YPTB1473, fabB (YPTB2626); 3-oxoacyl-[acyl-carrier-protein] synthase II: fabF2 (YPTB1449), fabF (YPTB2469).
Step 2: Acetoacetyl-[acp] <=> (3R)-3-Hydroxybutanoyl-[acyl-carrier protein]. (3R)-3-Hydroxybutanoyl-[acyl-carrier protein] + NADP+ <=> Acetoacetyl-[acp] + NADPH + H+ (R04533, EC 1.1.1.100). Catalysed by 3-oxoacyl-[acyl-carrier protein] reductase: YPTB1474, fabG (YPTB2471).
Step 3: (3R)-3-Hydroxybutanoyl-[acyl-carrier protein] <=> But-2-enoyl-[acyl-carrier protein]. (3R)-3-Hydroxybutanoyl-[acyl-carrier protein] <=> But-2-enoyl-[acyl-carrier protein] + H2O (R04428, EC 4.2.1.59). Catalysed by 3-hydroxyacyl-[acyl-carrier protein] dehydratase / trans-2-decenoyl-[acyl-carrier protein] isomerase: fabA (YPTB1450); 3-hydroxyacyl-[acyl-carrier-protein] dehydratase: YPTB1472, fabZ (YPTB2992).
Step 4: But-2-enoyl-[acyl-carrier protein] <=> Butyryl-[acp]. Butyryl-[acp] + NAD+ <=> But-2-enoyl-[acyl-carrier protein] + NADH + H+ (R04429, EC 1.3.1.9). Catalysed by enoyl-[acyl-carrier protein] reductase / trans-2-enoyl-CoA reductase (NAD+): YPTB3950.
Step 5: Butyryl-[acp] + Malonyl-[acyl-carrier protein] <=> 3-Oxohexanoyl-[acp]. Butyryl-[acp] + Malonyl-[acyl-carrier protein] <=> 3-Oxohexanoyl-[acp] + CO2 + Acyl-carrier protein (R04952, EC 2.3.1.179, 2.3.1.41). Catalysed by 3-oxoacyl-[acyl-carrier-protein] synthase I: YPTB1473, fabB; 3-oxoacyl-[acyl-carrier-protein] synthase II: fabF2, fabF.
Step 6: 3-Oxohexanoyl-[acp] <=> (3R)-3-Hydroxyhexanoyl-[acyl-carrier protein]. (3R)-3-Hydroxyhexanoyl-[acyl-carrier protein] + NADP+ <=> 3-Oxohexanoyl-[acp] + NADPH + H+ (R04953, EC 1.1.1.100). Catalysed by 3-oxoacyl-[acyl-carrier protein] reductase: YPTB1474, fabG.
Step 7: (3R)-3-Hydroxyhexanoyl-[acyl-carrier protein] <=> trans-Hex-2-enoyl-[acp]. (3R)-3-Hydroxyhexanoyl-[acyl-carrier protein] <=> trans-Hex-2-enoyl-[acp] + H2O (R04954, EC 4.2.1.59). Catalysed by 3-hydroxyacyl-[acyl-carrier protein] dehydratase / trans-2-decenoyl-[acyl-carrier protein] isomerase: fabA; 3-hydroxyacyl-[acyl-carrier-protein] dehydratase: YPTB1472, fabZ.
Step 8: trans-Hex-2-enoyl-[acp] <=> Hexanoyl-[acp]. Hexanoyl-[acp] + NAD+ <=> trans-Hex-2-enoyl-[acp] + NADH + H+ (R04955, EC 1.3.1.9). Catalysed by enoyl-[acyl-carrier protein] reductase / trans-2-enoyl-CoA reductase (NAD+): YPTB3950.
Step 9: Hexanoyl-[acp] + Malonyl-[acyl-carrier protein] <=> 3-Oxooctanoyl-[acp]. Hexanoyl-[acp] + Malonyl-[acyl-carrier protein] <=> 3-Oxooctanoyl-[acp] + CO2 + Acyl-carrier protein (R04957, EC 2.3.1.179, 2.3.1.41). Catalysed by 3-oxoacyl-[acyl-carrier-protein] synthase I: YPTB1473, fabB; 3-oxoacyl-[acyl-carrier-protein] synthase II: fabF2, fabF.
Step 10: 3-Oxooctanoyl-[acp] <=> (3R)-3-Hydroxyoctanoyl-[acyl-carrier protein]. (3R)-3-Hydroxyoctanoyl-[acyl-carrier protein] + NADP+ <=> 3-Oxooctanoyl-[acp] + NADPH + H+ (R04536, EC 1.1.1.100). Catalysed by 3-oxoacyl-[acyl-carrier protein] reductase: YPTB1474, fabG.
Step 11: (3R)-3-Hydroxyoctanoyl-[acyl-carrier protein] <=> trans-Oct-2-enoyl-[acp]. (3R)-3-Hydroxyoctanoyl-[acyl-carrier protein] <=> trans-Oct-2-enoyl-[acp] + H2O (R04537, EC 4.2.1.59). Catalysed by 3-hydroxyacyl-[acyl-carrier protein] dehydratase / trans-2-decenoyl-[acyl-carrier protein] isomerase: fabA; 3-hydroxyacyl-[acyl-carrier-protein] dehydratase: YPTB1472, fabZ.
Step 12: trans-Oct-2-enoyl-[acp] <=> Octanoyl-[acp]. Octanoyl-[acp] + NAD+ <=> trans-Oct-2-enoyl-[acp] + NADH + H+ (R04958, EC 1.3.1.9). Catalysed by enoyl-[acyl-carrier protein] reductase / trans-2-enoyl-CoA reductase (NAD+): YPTB3950.
Step 13: Octanoyl-[acp] + Malonyl-[acyl-carrier protein] <=> 3-Oxodecanoyl-[acp]. Octanoyl-[acp] + Malonyl-[acyl-carrier protein] <=> 3-Oxodecanoyl-[acp] + CO2 + Acyl-carrier protein (R04960, EC 2.3.1.179, 2.3.1.41). Catalysed by 3-oxoacyl-[acyl-carrier-protein] synthase I: YPTB1473, fabB; 3-oxoacyl-[acyl-carrier-protein] synthase II: fabF2, fabF.
Step 14: 3-Oxodecanoyl-[acp] <=> (3R)-3-Hydroxydecanoyl-[acyl-carrier protein]. (3R)-3-Hydroxydecanoyl-[acyl-carrier protein] + NADP+ <=> 3-Oxodecanoyl-[acp] + NADPH (R04534, EC 1.1.1.100). Catalysed by 3-oxoacyl-[acyl-carrier protein] reductase: YPTB1474, fabG.
Step 15: (3R)-3-Hydroxydecanoyl-[acyl-carrier protein] <=> trans-Dec-2-enoyl-[acp]. (3R)-3-Hydroxydecanoyl-[acyl-carrier protein] <=> trans-Dec-2-enoyl-[acp] + H2O (R04535, EC 4.2.1.59). Catalysed by 3-hydroxyacyl-[acyl-carrier protein] dehydratase / trans-2-decenoyl-[acyl-carrier protein] isomerase: fabA; 3-hydroxyacyl-[acyl-carrier-protein] dehydratase: YPTB1472, fabZ.
Step 16: trans-Dec-2-enoyl-[acp] <=> Decanoyl-[acp]. Decanoyl-[acp] + NAD+ <=> trans-Dec-2-enoyl-[acp] + NADH + H+ (R04961, EC 1.3.1.9). Catalysed by enoyl-[acyl-carrier protein] reductase / trans-2-enoyl-CoA reductase (NAD+): YPTB3950.
Step 17: Decanoyl-[acp] + Malonyl-[acyl-carrier protein] <=> 3-Oxododecanoyl-[acp]. Decanoyl-[acp] + Malonyl-[acyl-carrier protein] <=> 3-Oxododecanoyl-[acp] + CO2 + Acyl-carrier protein (R04963, EC 2.3.1.179, 2.3.1.41). Catalysed by 3-oxoacyl-[acyl-carrier-protein] synthase I: YPTB1473, fabB; 3-oxoacyl-[acyl-carrier-protein] synthase II: fabF2, fabF.
Step 18: 3-Oxododecanoyl-[acp] <=> (3R)-3-Hydroxydodecanoyl-[acyl-carrier protein]. (3R)-3-Hydroxydodecanoyl-[acyl-carrier protein] + NADP+ <=> 3-Oxododecanoyl-[acp] + NADPH + H+ (R04964, EC 1.1.1.100). Catalysed by 3-oxoacyl-[acyl-carrier protein] reductase: YPTB1474, fabG.
Step 19: (3R)-3-Hydroxydodecanoyl-[acyl-carrier protein] <=> trans-Dodec-2-enoyl-[acp]. (3R)-3-Hydroxydodecanoyl-[acyl-carrier protein] <=> trans-Dodec-2-enoyl-[acp] + H2O (R04965, EC 4.2.1.59). Catalysed by 3-hydroxyacyl-[acyl-carrier protein] dehydratase / trans-2-decenoyl-[acyl-carrier protein] isomerase: fabA; 3-hydroxyacyl-[acyl-carrier-protein] dehydratase: YPTB1472, fabZ.
Step 20: trans-Dodec-2-enoyl-[acp] <=> Dodecanoyl-[acyl-carrier protein]. Dodecanoyl-[acyl-carrier protein] + NAD+ <=> trans-Dodec-2-enoyl-[acp] + NADH + H+ (R04724, EC 1.3.1.9). Catalysed by enoyl-[acyl-carrier protein] reductase / trans-2-enoyl-CoA reductase (NAD+): YPTB3950.
Step 21: Dodecanoyl-[acyl-carrier protein] + Malonyl-[acyl-carrier protein] <=> 3-Oxotetradecanoyl-[acp]. Dodecanoyl-[acyl-carrier protein] + Malonyl-[acyl-carrier protein] <=> 3-Oxotetradecanoyl-[acp] + CO2 + Acyl-carrier protein (R04726, EC 2.3.1.179, 2.3.1.41). Catalysed by 3-oxoacyl-[acyl-carrier-protein] synthase I: YPTB1473, fabB; 3-oxoacyl-[acyl-carrier-protein] synthase II: fabF2, fabF.
Step 22: 3-Oxotetradecanoyl-[acp] <=> (3R)-3-Hydroxytetradecanoyl-[acyl-carrier protein]. (3R)-3-Hydroxytetradecanoyl-[acyl-carrier protein] + NADP+ <=> 3-Oxotetradecanoyl-[acp] + NADPH + H+ (R04566, EC 1.1.1.100). Catalysed by 3-oxoacyl-[acyl-carrier protein] reductase: YPTB1474, fabG.
Step 23: (3R)-3-Hydroxytetradecanoyl-[acyl-carrier protein] <=> trans-Tetradec-2-enoyl-[acp]. (3R)-3-Hydroxytetradecanoyl-[acyl-carrier protein] <=> trans-Tetradec-2-enoyl-[acp] + H2O (R04568, EC 4.2.1.59). Catalysed by 3-hydroxyacyl-[acyl-carrier protein] dehydratase / trans-2-decenoyl-[acyl-carrier protein] isomerase: fabA; 3-hydroxyacyl-[acyl-carrier-protein] dehydratase: YPTB1472, fabZ.
Step 24: trans-Tetradec-2-enoyl-[acp] <=> Tetradecanoyl-[acp]. Tetradecanoyl-[acp] + NAD+ <=> trans-Tetradec-2-enoyl-[acp] + NADH + H+ (R04966, EC 1.3.1.9). Catalysed by enoyl-[acyl-carrier protein] reductase / trans-2-enoyl-CoA reductase (NAD+): YPTB3950.
Step 25: Tetradecanoyl-[acp] + Malonyl-[acyl-carrier protein] <=> 3-Oxohexadecanoyl-[acp]. Tetradecanoyl-[acp] + Malonyl-[acyl-carrier protein] <=> 3-Oxohexadecanoyl-[acp] + CO2 + Acyl-carrier protein (R04968, EC 2.3.1.179, 2.3.1.41). Catalysed by 3-oxoacyl-[acyl-carrier-protein] synthase I: YPTB1473, fabB; 3-oxoacyl-[acyl-carrier-protein] synthase II: fabF2, fabF.
Step 26: 3-Oxohexadecanoyl-[acp] <=> (3R)-3-Hydroxypalmitoyl-[acyl-carrier protein]. (3R)-3-Hydroxypalmitoyl-[acyl-carrier protein] + NADP+ <=> 3-Oxohexadecanoyl-[acp] + NADPH + H+ (R04543, EC 1.1.1.100). Catalysed by 3-oxoacyl-[acyl-carrier protein] reductase: YPTB1474, fabG.
Step 27: (3R)-3-Hydroxypalmitoyl-[acyl-carrier protein] <=> trans-Hexadec-2-enoyl-[acp]. (3R)-3-Hydroxypalmitoyl-[acyl-carrier protein] <=> trans-Hexadec-2-enoyl-[acp] + H2O (R04544, EC 4.2.1.59). Catalysed by 3-hydroxyacyl-[acyl-carrier protein] dehydratase / trans-2-decenoyl-[acyl-carrier protein] isomerase: fabA; 3-hydroxyacyl-[acyl-carrier-protein] dehydratase: YPTB1472, fabZ.
Step 28: trans-Hexadec-2-enoyl-[acp] <=> Hexadecanoyl-[acp]. Hexadecanoyl-[acp] + NAD+ <=> trans-Hexadec-2-enoyl-[acp] + NADH + H+ (R04969, EC 1.3.1.9). Catalysed by enoyl-[acyl-carrier protein] reductase / trans-2-enoyl-CoA reductase (NAD+): YPTB3950.

## beta-Oxidation (module M00087, complete in this genome)
Step 1: Palmitoyl-CoA <=> trans-Hexadec-2-enoyl-CoA. Palmitoyl-CoA + FAD <=> trans-Hexadec-2-enoyl-CoA + FADH2 (R01279, EC 1.3.99.-). Catalysed by acyl-CoA dehydrogenase: fadF (YPTB0883).
Step 2: trans-Hexadec-2-enoyl-CoA <=> (S)-3-Hydroxyhexadecanoyl-CoA. (S)-3-Hydroxyhexadecanoyl-CoA <=> trans-Hexadec-2-enoyl-CoA + H2O (R04738, EC 4.2.1.17). Catalysed by 3-hydroxyacyl-CoA dehydrogenase / enoyl-CoA hydratase / 3-hydroxybutyryl-CoA epimerase: faoA (YPTB2636); 3-hydroxyacyl-CoA dehydrogenase / enoyl-CoA hydratase / 3-hydroxybutyryl-CoA epimerase / enoyl-CoA isomerase: fadB (YPTB0267).
Step 3: (S)-3-Hydroxyhexadecanoyl-CoA <=> 3-Oxopalmitoyl-CoA. (S)-3-Hydroxyhexadecanoyl-CoA + NAD+ <=> 3-Oxopalmitoyl-CoA + NADH + H+ (R04737, EC 1.1.1.35). Catalysed by 3-hydroxyacyl-CoA dehydrogenase / enoyl-CoA hydratase / 3-hydroxybutyryl-CoA epimerase: faoA; 3-hydroxyacyl-CoA dehydrogenase / enoyl-CoA hydratase / 3-hydroxybutyryl-CoA epimerase / enoyl-CoA isomerase: fadB.
Step 4: 3-Oxopalmitoyl-CoA <=> Tetradecanoyl-CoA + Acetyl-CoA. Tetradecanoyl-CoA + Acetyl-CoA <=> CoA + 3-Oxopalmitoyl-CoA (R03991, EC 2.3.1.16). Catalysed by acetyl-CoA acyltransferase: fadA (YPTB0266), YPTB2637.
Step 5: Tetradecanoyl-CoA <=> trans-Tetradec-2-enoyl-CoA. Tetradecanoyl-CoA + FAD <=> trans-Tetradec-2-enoyl-CoA + FADH2 (R03990, EC 1.3.99.-). Catalysed by acyl-CoA dehydrogenase: fadF.
Step 6: trans-Tetradec-2-enoyl-CoA <=> (S)-3-Hydroxytetradecanoyl-CoA. (S)-3-Hydroxytetradecanoyl-CoA <=> trans-Tetradec-2-enoyl-CoA + H2O (R04740, EC 4.2.1.17). Catalysed by 3-hydroxyacyl-CoA dehydrogenase / enoyl-CoA hydratase / 3-hydroxybutyryl-CoA epimerase: faoA; 3-hydroxyacyl-CoA dehydrogenase / enoyl-CoA hydratase / 3-hydroxybutyryl-CoA epimerase / enoyl-CoA isomerase: fadB.
Step 7: (S)-3-Hydroxytetradecanoyl-CoA <=> 3-Oxotetradecanoyl-CoA. (S)-3-Hydroxytetradecanoyl-CoA + NAD+ <=> 3-Oxotetradecanoyl-CoA + NADH (R04739, EC 1.1.1.35). Catalysed by 3-hydroxyacyl-CoA dehydrogenase / enoyl-CoA hydratase / 3-hydroxybutyryl-CoA epimerase: faoA; 3-hydroxyacyl-CoA dehydrogenase / enoyl-CoA hydratase / 3-hydroxybutyryl-CoA epimerase / enoyl-CoA isomerase: fadB.
Step 8: 3-Oxotetradecanoyl-CoA <=> Lauroyl-CoA + Acetyl-CoA. Lauroyl-CoA + Acetyl-CoA <=> CoA + 3-Oxotetradecanoyl-CoA (R03858, EC 2.3.1.16). Catalysed by acetyl-CoA acyltransferase: fadA, YPTB2637.
Step 9: Lauroyl-CoA <=> 2-trans-Dodecenoyl-CoA. Lauroyl-CoA + FAD <=> 2-trans-Dodecenoyl-CoA + FADH2 (R03857, EC 1.3.99.-). Catalysed by acyl-CoA dehydrogenase: fadF.
Step 10: 2-trans-Dodecenoyl-CoA <=> (S)-3-Hydroxydodecanoyl-CoA. (S)-3-Hydroxydodecanoyl-CoA <=> 2-trans-Dodecenoyl-CoA + H2O (R04170, EC 4.2.1.17). Catalysed by 3-hydroxyacyl-CoA dehydrogenase / enoyl-CoA hydratase / 3-hydroxybutyryl-CoA epimerase: faoA; 3-hydroxyacyl-CoA dehydrogenase / enoyl-CoA hydratase / 3-hydroxybutyryl-CoA epimerase / enoyl-CoA isomerase: fadB.
Step 11: (S)-3-Hydroxydodecanoyl-CoA <=> 3-Oxododecanoyl-CoA. (S)-3-Hydroxydodecanoyl-CoA + NAD+ <=> 3-Oxododecanoyl-CoA + NADH + H+ (R04741, EC 1.1.1.35). Catalysed by 3-hydroxyacyl-CoA dehydrogenase / enoyl-CoA hydratase / 3-hydroxybutyryl-CoA epimerase: faoA; 3-hydroxyacyl-CoA dehydrogenase / enoyl-CoA hydratase / 3-hydroxybutyryl-CoA epimerase / enoyl-CoA isomerase: fadB.
Step 12: 3-Oxododecanoyl-CoA <=> Decanoyl-CoA + Acetyl-CoA. Decanoyl-CoA + Acetyl-CoA <=> CoA + 3-Oxododecanoyl-CoA (R04742, EC 2.3.1.16). Catalysed by acetyl-CoA acyltransferase: fadA, YPTB2637.
Step 13: Decanoyl-CoA <=> trans-Dec-2-enoyl-CoA. Decanoyl-CoA + FAD <=> trans-Dec-2-enoyl-CoA + FADH2 (R04754, EC 1.3.99.-). Catalysed by acyl-CoA dehydrogenase: fadF.
Step 14: trans-Dec-2-enoyl-CoA <=> (S)-Hydroxydecanoyl-CoA. (S)-Hydroxydecanoyl-CoA <=> trans-Dec-2-enoyl-CoA + H2O (R04744, EC 4.2.1.17). Catalysed by 3-hydroxyacyl-CoA dehydrogenase / enoyl-CoA hydratase / 3-hydroxybutyryl-CoA epimerase: faoA; 3-hydroxyacyl-CoA dehydrogenase / enoyl-CoA hydratase / 3-hydroxybutyryl-CoA epimerase / enoyl-CoA isomerase: fadB.
Step 15: (S)-Hydroxydecanoyl-CoA <=> 3-Oxodecanoyl-CoA. Reaction R04743. No gene is listed for this step.
Step 16: 3-Oxodecanoyl-CoA <=> Octanoyl-CoA + Acetyl-CoA. Octanoyl-CoA + Acetyl-CoA <=> CoA + 3-Oxodecanoyl-CoA (R03778, EC 2.3.1.16). Catalysed by acetyl-CoA acyltransferase: fadA, YPTB2637.
Step 17: Octanoyl-CoA <=> trans-Oct-2-enoyl-CoA. Octanoyl-CoA + FAD <=> trans-Oct-2-enoyl-CoA + FADH2 (R03777, EC 1.3.99.-). Catalysed by acyl-CoA dehydrogenase: fadF.
Step 18: trans-Oct-2-enoyl-CoA <=> (S)-3-Hydroxyoctanoyl-CoA. (S)-3-Hydroxyoctanoyl-CoA <=> trans-Oct-2-enoyl-CoA + H2O (R04746, EC 4.2.1.17). Catalysed by 3-hydroxyacyl-CoA dehydrogenase / enoyl-CoA hydratase / 3-hydroxybutyryl-CoA epimerase: faoA; 3-hydroxyacyl-CoA dehydrogenase / enoyl-CoA hydratase / 3-hydroxybutyryl-CoA epimerase / enoyl-CoA isomerase: fadB.
Step 19: (S)-3-Hydroxyoctanoyl-CoA <=> 3-Oxooctanoyl-CoA. (S)-3-Hydroxyoctanoyl-CoA + NAD+ <=> 3-Oxooctanoyl-CoA + NADH + H+ (R04745, EC 1.1.1.35). Catalysed by 3-hydroxyacyl-CoA dehydrogenase / enoyl-CoA hydratase / 3-hydroxybutyryl-CoA epimerase: faoA; 3-hydroxyacyl-CoA dehydrogenase / enoyl-CoA hydratase / 3-hydroxybutyryl-CoA epimerase / enoyl-CoA isomerase: fadB.
Step 20: 3-Oxooctanoyl-CoA <=> Hexanoyl-CoA + Acetyl-CoA. Hexanoyl-CoA + Acetyl-CoA <=> CoA + 3-Oxooctanoyl-CoA (R04747, EC 2.3.1.16). Catalysed by acetyl-CoA acyltransferase: fadA, YPTB2637.
Step 21: Hexanoyl-CoA <=> trans-Hex-2-enoyl-CoA. Hexanoyl-CoA + FAD <=> trans-Hex-2-enoyl-CoA + FADH2 (R04751, EC 1.3.99.-). Catalysed by acyl-CoA dehydrogenase: fadF.
Step 22: trans-Hex-2-enoyl-CoA <=> (S)-Hydroxyhexanoyl-CoA. (S)-Hydroxyhexanoyl-CoA <=> trans-Hex-2-enoyl-CoA + H2O (R04749, EC 4.2.1.17). Catalysed by 3-hydroxyacyl-CoA dehydrogenase / enoyl-CoA hydratase / 3-hydroxybutyryl-CoA epimerase: faoA; 3-hydroxyacyl-CoA dehydrogenase / enoyl-CoA hydratase / 3-hydroxybutyryl-CoA epimerase / enoyl-CoA isomerase: fadB.
Step 23: (S)-Hydroxyhexanoyl-CoA <=> 3-Oxohexanoyl-CoA. (S)-Hydroxyhexanoyl-CoA + NAD+ <=> 3-Oxohexanoyl-CoA + NADH + H+ (R04748, EC 1.1.1.35). Catalysed by 3-hydroxyacyl-CoA dehydrogenase / enoyl-CoA hydratase / 3-hydroxybutyryl-CoA epimerase: faoA; 3-hydroxyacyl-CoA dehydrogenase / enoyl-CoA hydratase / 3-hydroxybutyryl-CoA epimerase / enoyl-CoA isomerase: fadB.
Step 24: 3-Oxohexanoyl-CoA <=> Butanoyl-CoA + Acetyl-CoA. Acetyl-CoA + Butanoyl-CoA <=> CoA + 3-Oxohexanoyl-CoA (R01177, EC 2.3.1.16). Catalysed by acetyl-CoA acyltransferase: fadA, YPTB2637.
Step 25: Butanoyl-CoA <=> Crotonoyl-CoA. Butanoyl-CoA + FAD <=> FADH2 + Crotonoyl-CoA (R01175, EC 1.3.99.-). Catalysed by acyl-CoA dehydrogenase: fadF.
Step 26: Crotonoyl-CoA <=> (S)-3-Hydroxybutanoyl-CoA. (S)-3-Hydroxybutanoyl-CoA <=> Crotonoyl-CoA + H2O (R03026, EC 4.2.1.17). Catalysed by 3-hydroxyacyl-CoA dehydrogenase / enoyl-CoA hydratase / 3-hydroxybutyryl-CoA epimerase: faoA; 3-hydroxyacyl-CoA dehydrogenase / enoyl-CoA hydratase / 3-hydroxybutyryl-CoA epimerase / enoyl-CoA isomerase: fadB.
Step 27: (S)-3-Hydroxybutanoyl-CoA <=> Acetoacetyl-CoA. (S)-3-Hydroxybutanoyl-CoA + NAD+ <=> Acetoacetyl-CoA + NADH + H+ (R01975, EC 1.1.1.35). Catalysed by 3-hydroxyacyl-CoA dehydrogenase / enoyl-CoA hydratase / 3-hydroxybutyryl-CoA epimerase: faoA; 3-hydroxyacyl-CoA dehydrogenase / enoyl-CoA hydratase / 3-hydroxybutyryl-CoA epimerase / enoyl-CoA isomerase: fadB.
Step 28: Acetoacetyl-CoA <=> Acetyl-CoA. 2 Acetyl-CoA <=> CoA + Acetoacetyl-CoA (R00238, EC 2.3.1.16). Catalysed by acetyl-CoA acyltransferase: fadA, YPTB2637.

## Tetrahydrofolate biosynthesis, GTP => THF (module M00126, complete in this genome)
Step 1: GTP <=> Formamidopyrimidine nucleoside triphosphate. GTP + H2O <=> Formamidopyrimidine nucleoside triphosphate (R00428, EC 3.5.4.16). Catalysed by GTP cyclohydrolase IA: folE (YPTB1520).
Step 2: Formamidopyrimidine nucleoside triphosphate <=> 2,5-Diaminopyrimidine nucleoside triphosphate. Formamidopyrimidine nucleoside triphosphate + H2O <=> 2,5-Diaminopyrimidine nucleoside triphosphate + Formate (R05046, EC 3.5.4.16). Catalysed by GTP cyclohydrolase IA: folE.
Step 3: 2,5-Diaminopyrimidine nucleoside triphosphate <=> 2,5-Diamino-6-(5'-triphosphoryl-3',4'-trihydroxy-2'-oxopentyl)-amino-4-oxopyrimidine (R05048, EC 3.5.4.16). Catalysed by GTP cyclohydrolase IA: folE.
Step 4: 2,5-Diamino-6-(5'-triphosphoryl-3',4'-trihydroxy-2'-oxopentyl)-amino-4-oxopyrimidine <=> 7,8-Dihydroneopterin 3'-triphosphate. 7,8-Dihydroneopterin 3'-triphosphate + H2O <=> 2,5-Diamino-6-(5'-triphosphoryl-3',4'-trihydroxy-2'-oxopentyl)-amino-4-oxopyrimidine (R04639, EC 3.5.4.16). Catalysed by GTP cyclohydrolase IA: folE.
Step 5: 7,8-Dihydroneopterin 3'-triphosphate <=> Dihydroneopterin phosphate. 7,8-Dihydroneopterin 3'-triphosphate + H2O <=> Dihydroneopterin phosphate + Diphosphate (R04638, EC 3.6.1.67). Catalysed by dihydroneopterin triphosphate diphosphatase: nudB (YPTB2037).
Step 6: Dihydroneopterin phosphate <=> 7,8-Dihydroneopterin. Reaction R04621. No gene is listed for this step.
- Alternative to steps 5-6: 7,8-Dihydroneopterin 3'-triphosphate <=> 7,8-Dihydroneopterin. 7,8-Dihydroneopterin 3'-triphosphate + 3 H2O <=> 7,8-Dihydroneopterin + 3 Orthophosphate (R04620, EC 3.1.3.1). Catalysed by alkaline phosphatase: phoA (YPTB2220).
Step 7: 7,8-Dihydroneopterin <=> 6-(Hydroxymethyl)-7,8-dihydropterin. 7,8-Dihydroneopterin <=> Glycolaldehyde + 6-(Hydroxymethyl)-7,8-dihydropterin (R03504, EC 4.1.2.25). Catalysed by 7,8-dihydroneopterin aldolase/epimerase/oxygenase: folB (YPTB3413).
Step 8: 6-(Hydroxymethyl)-7,8-dihydropterin <=> 6-Hydroxymethyl-7,8-dihydropterin diphosphate. ATP + 6-(Hydroxymethyl)-7,8-dihydropterin <=> AMP + 6-Hydroxymethyl-7,8-dihydropterin diphosphate (R03503, EC 2.7.6.3). Catalysed by 2-amino-4-hydroxy-6-hydroxymethyldihydropteridine diphosphokinase: folK (YPTB0731).
Step 9: From the product of step 7: 6-(Hydroxymethyl)-7,8-dihydropterin <=> Dihydropteroate. 6-(Hydroxymethyl)-7,8-dihydropterin + 4-Aminobenzoate <=> Dihydropteroate + H2O (R03066, EC 2.5.1.15). Catalysed by dihydropteroate synthase: folP (YPTB0475).
Step 10: From the product of step 8: 6-Hydroxymethyl-7,8-dihydropterin diphosphate <=> Dihydropteroate. 6-Hydroxymethyl-7,8-dihydropterin diphosphate + 4-Aminobenzoate <=> Diphosphate + Dihydropteroate (R03067, EC 2.5.1.15). Catalysed by dihydropteroate synthase: folP.
Step 11: Dihydropteroate <=> Dihydrofolate. ATP + Dihydropteroate + L-Glutamate <=> ADP + Orthophosphate + Dihydrofolate (R02237, EC 6.3.2.12, 6.3.2.17). Catalysed by dihydrofolate synthase / folylpolyglutamate synthase: folC (YPTB2615).
Step 12: Dihydrofolate <=> Tetrahydrofolate. Tetrahydrofolate + NAD+ <=> Dihydrofolate + NADH + H+ (R00936, EC 1.5.1.3). Catalysed by dihydrofolate reductase: folA (YPTB0628). Alternatively: Tetrahydrofolate + NADP+ <=> Dihydrofolate + NADPH + H+ (R00939, EC 1.5.1.3). Catalysed by dihydrofolate reductase: folA.

## De novo purine biosynthesis, PRPP + glutamine => IMP (module M00048, complete in this genome)
Step 1: 5-Phospho-alpha-D-ribose 1-diphosphate + L-Glutamine <=> 5-Phosphoribosylamine. 5-Phosphoribosylamine + Diphosphate + L-Glutamate <=> L-Glutamine + 5-Phospho-alpha-D-ribose 1-diphosphate + H2O (R01072, EC 2.4.2.14). Catalysed by amidophosphoribosyltransferase: purF (YPTB2612).
Step 2: 5-Phosphoribosylamine <=> 5'-Phosphoribosylglycinamide. ATP + 5-Phosphoribosylamine + Glycine <=> ADP + Orthophosphate + 5'-Phosphoribosylglycinamide (R04144, EC 6.3.4.13). Catalysed by phosphoribosylamine---glycine ligase: purD (YPTB0299).
Step 3: 5'-Phosphoribosylglycinamide <=> 5'-Phosphoribosyl-N-formylglycinamide. 10-Formyltetrahydrofolate + 5'-Phosphoribosylglycinamide <=> Tetrahydrofolate + 5'-Phosphoribosyl-N-formylglycinamide (R04325, EC 2.1.2.2). Catalysed by phosphoribosylglycinamide formyltransferase 1: purN (YPTB2796). Alternatively: Formate + ATP + 5'-Phosphoribosylglycinamide <=> ADP + Orthophosphate + 5'-Phosphoribosyl-N-formylglycinamide (R06974, EC 6.3.1.21). Catalysed by phosphoribosylglycinamide formyltransferase 2: purT (YPTB1651).
Step 4: 5'-Phosphoribosyl-N-formylglycinamide <=> 2-(Formamido)-N1-(5'-phosphoribosyl)acetamidine. ATP + 5'-Phosphoribosyl-N-formylglycinamide + L-Glutamine + H2O <=> ADP + Orthophosphate + 2-(Formamido)-N1-(5'-phosphoribosyl)acetamidine + L-Glutamate (R04463, EC 6.3.5.3). Catalysed by phosphoribosylformylglycinamidine synthase: purL (YPTB2879).
Step 5: 2-(Formamido)-N1-(5'-phosphoribosyl)acetamidine <=> Aminoimidazole ribotide. ATP + 2-(Formamido)-N1-(5'-phosphoribosyl)acetamidine <=> ADP + Orthophosphate + Aminoimidazole ribotide (R04208, EC 6.3.3.1). Catalysed by phosphoribosylformylglycinamidine cyclo-ligase: purI (YPTB2795).
Step 6: Aminoimidazole ribotide <=> 5-Carboxyamino-1-(5-phospho-D-ribosyl)imidazole. ATP + Aminoimidazole ribotide + HCO3- <=> ADP + Orthophosphate + 5-Carboxyamino-1-(5-phospho-D-ribosyl)imidazole (R07404, EC 6.3.4.18). Catalysed by 5-(carboxyamino)imidazole ribonucleotide synthase: purK (YPTB1031).
Step 7: 5-Carboxyamino-1-(5-phospho-D-ribosyl)imidazole <=> 1-(5-Phospho-D-ribosyl)-5-amino-4-imidazolecarboxylate (R07405, EC 5.4.99.18). Catalysed by 5-(carboxyamino)imidazole ribonucleotide mutase: purE (YPTB1032).
Step 8: 1-(5-Phospho-D-ribosyl)-5-amino-4-imidazolecarboxylate <=> 1-(5'-Phosphoribosyl)-5-amino-4-(N-succinocarboxamide)-imidazole. ATP + 1-(5-Phospho-D-ribosyl)-5-amino-4-imidazolecarboxylate + L-Aspartate <=> ADP + Orthophosphate + 1-(5'-Phosphoribosyl)-5-amino-4-(N-succinocarboxamide)-imidazole (R04591, EC 6.3.2.6). Catalysed by phosphoribosylaminoimidazole-succinocarboxamide synthase: purC (YPTB2781).
Step 9: 1-(5'-Phosphoribosyl)-5-amino-4-(N-succinocarboxamide)-imidazole <=> 1-(5'-Phosphoribosyl)-5-amino-4-imidazolecarboxamide. 1-(5'-Phosphoribosyl)-5-amino-4-(N-succinocarboxamide)-imidazole <=> Fumarate + 1-(5'-Phosphoribosyl)-5-amino-4-imidazolecarboxamide (R04559, EC 4.3.2.2). Catalysed by adenylosuccinate lyase: purB (YPTB2432).
Step 10: 1-(5'-Phosphoribosyl)-5-amino-4-imidazolecarboxamide <=> 1-(5'-Phosphoribosyl)-5-formamido-4-imidazolecarboxamide. 10-Formyltetrahydrofolate + 1-(5'-Phosphoribosyl)-5-amino-4-imidazolecarboxamide <=> Tetrahydrofolate + 1-(5'-Phosphoribosyl)-5-formamido-4-imidazolecarboxamide (R04560, EC 2.1.2.3). Catalysed by phosphoribosylaminoimidazolecarboxamide formyltransferase / IMP cyclohydrolase: purH (YPTB0300).
Step 11: 1-(5'-Phosphoribosyl)-5-formamido-4-imidazolecarboxamide <=> IMP. IMP + H2O <=> 1-(5'-Phosphoribosyl)-5-formamido-4-imidazolecarboxamide (R01127, EC 3.5.4.10). Catalysed by phosphoribosylaminoimidazolecarboxamide formyltransferase / IMP cyclohydrolase: purH.

## Pentose phosphate pathway (Pentose phosphate cycle) (module M00004, complete in this genome)
Step 1: beta-D-Glucose 6-phosphate <=> D-Glucono-1,5-lactone 6-phosphate. beta-D-Glucose 6-phosphate + NADP+ <=> D-Glucono-1,5-lactone 6-phosphate + NADPH + H+ (R02736, EC 1.1.1.363, 1.1.1.49). Catalysed by glucose-6-phosphate 1-dehydrogenase: zwf (YPTB2049). Alternatively: beta-D-Glucose 6-phosphate + NAD+ <=> D-Glucono-1,5-lactone 6-phosphate + NADH + H+ (R10907, EC 1.1.1.363). Catalysed by glucose-6-phosphate 1-dehydrogenase: zwf.
Step 2: D-Glucono-1,5-lactone 6-phosphate <=> 6-Phospho-D-gluconate. D-Glucono-1,5-lactone 6-phosphate + H2O <=> 6-Phospho-D-gluconate (R02035, EC 3.1.1.31). Catalysed by 6-phosphogluconolactonase: YPTB1180.
Step 3: 6-Phospho-D-gluconate <=> D-Ribulose 5-phosphate. 6-Phospho-D-gluconate + NADP+ <=> D-Ribulose 5-phosphate + CO2 + NADPH + H+ (R01528, EC 1.1.1.44). Catalysed by 6-phosphogluconate dehydrogenase: gnd (YPTB1553). Alternatively: 6-Phospho-D-gluconate + NAD+ <=> D-Ribulose 5-phosphate + CO2 + NADH + H+ (R10221, EC 1.1.1.343). Catalysed by 6-phosphogluconate dehydrogenase: gnd.
Step 4: D-Ribulose 5-phosphate <=> D-Xylulose 5-phosphate (R01529, EC 5.1.3.1). Catalysed by ribulose-phosphate 3-epimerase: rpe (YPTB3746).
Step 5: From the product of step 3: D-Ribulose 5-phosphate <=> D-Ribose 5-phosphate. D-Ribose 5-phosphate <=> D-Ribulose 5-phosphate (R01056, EC 5.3.1.6). Catalysed by ribose 5-phosphate isomerase A: rpiA (YPTB1324), rpiA (YPTB3190); ribose 5-phosphate isomerase B: rpiB (YPTB0779).
Step 6: D-Ribose 5-phosphate + D-Xylulose 5-phosphate <=> Sedoheptulose 7-phosphate + D-Glyceraldehyde 3-phosphate. Sedoheptulose 7-phosphate + D-Glyceraldehyde 3-phosphate <=> D-Ribose 5-phosphate + D-Xylulose 5-phosphate (R01641, EC 2.2.1.1). Catalysed by transketolase: YPTB0816, YPTB0817, tktA (YPTB3198).
Step 7: Sedoheptulose 7-phosphate + D-Glyceraldehyde 3-phosphate <=> D-Erythrose 4-phosphate + D-Fructose 6-phosphate (R08575, EC 2.2.1.2). Catalysed by transaldolase: talB (YPTB0606).
Step 8: D-Erythrose 4-phosphate + D-Xylulose 5-phosphate <=> D-Fructose 6-phosphate + D-Glyceraldehyde 3-phosphate. D-Fructose 6-phosphate + D-Glyceraldehyde 3-phosphate <=> D-Erythrose 4-phosphate + D-Xylulose 5-phosphate (R01067, EC 2.2.1.1). Catalysed by transketolase: YPTB0816, YPTB0817, tktA.
Step 9: D-Fructose 6-phosphate <=> alpha-D-Glucose 6-phosphate. alpha-D-Glucose 6-phosphate <=> D-Fructose 6-phosphate (R13199, EC 5.3.1.9). Catalysed by glucose-6-phosphate isomerase: pgi (YPTB3649).
Step 10: alpha-D-Glucose 6-phosphate <=> beta-D-Glucose 6-phosphate (R02739, EC 5.1.3.15, 5.3.1.9). Catalysed by glucose-6-phosphate 1-epimerase: YPTB2082; glucose-6-phosphate isomerase: pgi.

## Citrate cycle (TCA cycle, Krebs cycle) (module M00009, complete in this genome)
Step 1: Acetyl-CoA + Oxaloacetate <=> Citrate. Citrate + CoA <=> Acetyl-CoA + H2O + Oxaloacetate (R00351, EC 2.3.3.1). Catalysed by citrate synthase: gltA (YPTB1142).
Step 2: Citrate <=> Isocitrate. Citrate <=> cis-Aconitate + H2O (R01325, EC 4.2.1.3). Catalysed by aconitate hydratase: acnA (YPTB2143); aconitate hydratase 2 / 2-methylisocitrate dehydratase: acnB (YPTB0716). Then: Isocitrate <=> cis-Aconitate + H2O (R01900, EC 4.2.1.3). Catalysed by aconitate hydratase: acnA; aconitate hydratase 2 / 2-methylisocitrate dehydratase: acnB. Alternatively: Citrate <=> Isocitrate (R01324, EC 4.2.1.3). Catalysed by aconitate hydratase: acnA; aconitate hydratase 2 / 2-methylisocitrate dehydratase: acnB.
Step 3: Isocitrate <=> 2-Oxoglutarate. Isocitrate + NADP+ <=> Oxalosuccinate + NADPH + H+ (R01899, EC 1.1.1.42). Catalysed by isocitrate dehydrogenase: icdA (YPTB2427). Then: Oxalosuccinate <=> 2-Oxoglutarate + CO2 (R00268, EC 1.1.1.42). Catalysed by isocitrate dehydrogenase: icdA. Alternatively: Isocitrate + NADP+ <=> 2-Oxoglutarate + CO2 + NADPH + H+ (R00267, EC 1.1.1.42). Catalysed by isocitrate dehydrogenase: icdA.
Step 4: 2-Oxoglutarate + Enzyme N6-(lipoyl)lysine => [Dihydrolipoyllysine-residue succinyltransferase] S-succinyldihydrolipoyllysine. 2-Oxoglutarate + Thiamin diphosphate <=> 3-Carboxy-1-hydroxypropyl-ThPP + CO2 (R00621, EC 1.2.4.2). Catalysed by 2-oxoglutarate dehydrogenase E1 component: sucA (YPTB1147). Then: 3-Carboxy-1-hydroxypropyl-ThPP + Enzyme N6-(lipoyl)lysine <=> [Dihydrolipoyllysine-residue succinyltransferase] S-succinyldihydrolipoyllysine + Thiamin diphosphate (R03316, EC 1.2.4.2). Catalysed by 2-oxoglutarate dehydrogenase E1 component: sucA. Alternatively: 2-Oxoglutarate + Enzyme N6-(lipoyl)lysine <=> [Dihydrolipoyllysine-residue succinyltransferase] S-succinyldihydrolipoyllysine + CO2 (R01700, EC 1.2.4.2). Catalysed by 2-oxoglutarate dehydrogenase E1 component: sucA.
Step 5: [Dihydrolipoyllysine-residue succinyltransferase] S-succinyldihydrolipoyllysine => Succinyl-CoA + Enzyme N6-(dihydrolipoyl)lysine. Succinyl-CoA + Enzyme N6-(dihydrolipoyl)lysine <=> CoA + [Dihydrolipoyllysine-residue succinyltransferase] S-succinyldihydrolipoyllysine (R02570, EC 2.3.1.61). Catalysed by 2-oxoglutarate dehydrogenase E2 component (dihydrolipoamide succinyltransferase): sucB (YPTB1148).
